One subsystem of 28035.9 (emmamglass/PATHGENN), a genome-scale metabolic model of Staphylococcus lugdunensis: 19 reactions and 23 genes.
The model file names no subsystems; reactions are grouped by the subsystem or pathway that their identifiers have in BiGG, VMH, KEGG or MetaCyc, so a group may be only a fragment of its pathway.
The model names genes by KEGG entries, such as slg:SLGD_01012. These are probably homologs, not this organism's own genes.

1. L-Arogenate hydro-lyase (decarboxylating), EC 4.2.1.51, 4.2.1.91
   Pretyrosine + H+ → CO2 + L-Phenylalanine + H2O  (cytosol)
   Genes: slg:SLGD_01012 or ipo:Ilyop_1568

2. ATP:shikimate 3-phosphotransferase, EC 2.7.1.71
   Shikimate + ATP ⇌ 3-phosphoshikimate + ADP + H+  (cytosol)
   Genes: sln:SLUG_13740

3. 3-Phosphoshikimate 1-Carboxyvinyltransferase, EC 2.5.1.19
   Phosphoenolpyruvate + 3-phosphoshikimate → 5-O--1-Carboxyvinyl-3-phosphoshikimate + Phosphate  (cytosol)
   Genes: emg:BBD33_02220 or slg:SLGD_01441

4. Chorismate Synthase, EC 4.2.3.5
   5-O--1-Carboxyvinyl-3-phosphoshikimate → Phosphate + Chorismate  (cytosol)
   Genes: slg:SLGD_01439

5. ANS, EC 4.1.3.27
   L-Glutamine + Chorismate → Pyruvate + L-Glutamate + H+ + Anthranilate  (cytosol)
   Genes: slg:SLGD_01465 or slg:SLGD_01464

6. ANPRT, EC 2.4.2.18
   Anthranilate + PRPP → PPi + H+ + N-5-phosphoribosyl-anthranilate  (cytosol)
   Genes: slg:SLGD_01466 or daa:AKL17_1428

7. Pra Isomerase, EC 5.3.1.24
   N-5-phosphoribosyl-anthranilate ⇌ 1-(2-carboxyphenylamino)-1-deoxyribulose 5-phosphate  (cytosol)
   Genes: slg:SLGD_01468

8. 1-(2-Carboxyphenylamino)-1-deoxy-D-ribulose-5-phosphate, EC 4.1.1.48
   1-(2-carboxyphenylamino)-1-deoxyribulose 5-phosphate + H+ → H2O + CO2 + Indoleglycerol phosphate  (cytosol)
   Genes: slg:SLGD_01467

9. (1S,2R)-1-C-(Indol-3-Yl)Glycerol 3-Phosphate D-Glyceraldehyde-3-Phosphate-Lyase, EC 4.1.2.8, 4.2.1.20
   Indoleglycerol phosphate ⇌ indol + Glyceraldehyde3-phosphate  (cytosol)
   Genes: slg:SLGD_01469 or slg:SLGD_01470

10. L-Serine hydro-lyase (adding indoleglycerol-phosphate), EC 4.2.1.122, 4.2.1.20
   L-Serine + indol → L-Tryptophan + H2O  (cytosol)
   Genes: slg:SLGD_01469 or slg:SLGD_01470

11. Chorismate Pyruvate-Lyase (Amino-Accepting; Anthranilate-Forming), EC 4.1.3.27
   NH3 + Chorismate → H2O + Pyruvate + H+ + Anthranilate  (cytosol)
   Genes: slg:SLGD_01465 or slg:SLGD_01464

12. Chorismate Mutase, EC 5.4.99.5
   Chorismate → Prephenate  (cytosol)
   Genes: slg:SLGD_01278 or slg:SLGD_01193

13. Prephenate Dehydratase, EC 4.2.1.51, 4.2.1.91
   Prephenate + H+ → Phenylpyruvate + H2O + CO2  (cytosol)
   Genes: slg:SLGD_01012 or ipo:Ilyop_1568

14. Prephenate Dehydrogenase, EC 1.3.1.12
   NAD + Prephenate → p-hydroxyphenylpyruvate + NADH + CO2  (cytosol)
   Genes: slg:SLGD_01535

15. L-arogenate:2-oxoglutarate aminotransferase, EC 2.6.1.57, 2.6.1.78
   Oxaloacetate + Pretyrosine ⇌ L-Aspartate + Prephenate  (cytosol)
   Genes: mdv:C5Q96_00430

16. Shikimate 5-Dehydrogenase, EC 1.1.1.25, 1.1.1.282
   NADP + Shikimate ⇌ 3-Dehydroshikimate + NADPH + H+  (cytosol)
   Genes: slg:SLGD_01319 or puv:PUV_21100 or msu:MS0133

17. 3-DEHYDROQUINATE-DEHYDRATASE-RXN, EC 4.2.1.10
   5-Dehydroquinate ⇌ H2O + 3-Dehydroshikimate  (cytosol)
   Genes: puv:PUV_21100 or slg:SLGD_02020

18. Dahpsyn-Rxn.N, EC 2.5.1.54, 4.1.2.15
   H2O + Phosphoenolpyruvate + D-Erythrose4-phosphate → Phosphate + DAHP  (cytosol)
   Genes: slg:SLGD_01193

19. 3-Dehydroquinate-Synthase-Rxn.D, EC 4.2.3.4
   DAHP → 5-Dehydroquinate + Phosphate  (cytosol)
   Genes: slg:SLGD_01440

Genes: slg:SLGD_01012, ipo:Ilyop_1568, sln:SLUG_13740, slg:SLGD_01469, slg:SLGD_01470, slg:SLGD_01467, slg:SLGD_01535, emg:BBD33_02220, slg:SLGD_01441, slg:SLGD_01440, slg:SLGD_01319, puv:PUV_21100, msu:MS0133, slg:SLGD_01465, slg:SLGD_01464, slg:SLGD_02020, slg:SLGD_01278, slg:SLGD_01193, slg:SLGD_01468, mdv:C5Q96_00430, slg:SLGD_01439, slg:SLGD_01466, daa:AKL17_1428

Subsystem: Phenylalanine, tyrosine and tryptophan biosynthesis